B_fragilis_NCTC9343 (cumbof/muODE): 4-hydroxy-2(1H)-quinolone biosynthesis
Organism: an organism or community that the file does not name
4 reactions and 2 genes.

1. chorismate pyruvate-lyase (amino-accepting; anthranilate-forming), EC 4.1.3.27
   NH3 + Chorismate → Pyruvate + H+ + H2O + Anthranilate  (cytosol)
   Genes: NC_003228_3_2609

2. Anthranilate:CoA ligase (AMP-forming), EC 6.2.1.32
   ATP + CoA + Anthranilate → AMP + PPi + Anthranilyl-CoA  (cytosol)
   Genes: NC_003228_3_453

3. Chorismate pyruvate-lyase (amino-accepting), EC 4.1.3.27
   L-Glutamine + Chorismate → Pyruvate + H+ + L-Glutamate + Anthranilate  (cytosol)
   Genes: NC_003228_3_2609

4. N-Methylanthranilate:CoA ligase (AMP-forming), EC 6.2.1.32
   ATP + CoA + N-Methylanthranilate → AMP + PPi + N-Methylanthraniloyl-CoA  (cytosol)
   Genes: NC_003228_3_453